Reactions with no subsystem in Komagataella phaffii GS115 (part 21 of 129)
Subsystem of modelPP_Glucoseoxidase (edkerk/pcSecYeastSpecies), a genome-scale metabolic model of Komagataella phaffii GS115. It holds 18094 reactions and 849 genes.

3407. PAS_chr4_0610_GPI_C26 saturated acyl chain is transferred to the sn-2 position_Gup1p (PAS_chr4_0610_GPIRIV_sec_Gup1p_complex)
   Hexacosanoyl-CoA + PAS_chr4_0610_GPI_G3 => H+ + CoA + PAS_chr4_0610_GPI_G4  (endoplasmic reticulum)

3408. PAS_chr4_0610_GPI_the lipid moiety is further changed to ceramide consisting of PHS with a hydroxy-C26 fatty acid_Cwh43p_Las21p_Mcd4p_complex (PAS_chr4_0610_GPIRV_sec_Cwh43p_Las21p_Mcd4p_complex)
   Ceramide 3 Phytosphingosinen C260OH C44H89NO5 + PAS_chr4_0610_GPI_G4 => 1,2-Diacylglycerol, yeast-specific + PAS_chr4_0610_GPI_G5  (endoplasmic reticulum)

3409. PAS_chr4_0610_GPI_removes a PEtN on the second mannose_Ted1p (PAS_chr4_0610_GPIRVI_sec_Ted1p_complex)
   H2O + PAS_chr4_0610_GPI_G5 => ethamp + PAS_chr4_0610_GPI_G6  (endoplasmic reticulum)

3410. PAS_chr4_0953_GPI_the luminal part of the protein is attached to a GPI anchor via a phosphoethanolaminethe luminal part of the protein is attached to a GPI anchor via a phosphoethanolamine_GPIR_complex (PAS_chr4_0953_GPIRI_sec_GPIR_complex)
   6-O-2-O-((2-aminoethyl)phosphoryl)-alpha-D-mannosyl-(1-2)-{alpha-D-mannosyl-2-O-((2-aminoethyl)phosphoryl)-(1-2)-alpha-D-mannosyl-(1-6)-2-O-((2-aminoethyl)phosphoryl)-alpha-D-mannosyl-(1-4)-alpha-D-glucosaminyl}-O-acyl-1-phosphatidyl-1D-myo-inositol + PAS_chr4_0953 => H2O + PAS_chr4_0953_GPI_G1  (endoplasmic reticulum)

3411. PAS_chr4_0953_GPI_removes the acyl chain from the inositol_Bst1p (PAS_chr4_0953_GPIRII_sec_Bst1p_complex)
   PAS_chr4_0953_GPI_G1 => hdca + PAS_chr4_0953_GPI_G2  (endoplasmic reticulum)

3412. PAS_chr4_0953_GPI_removal of the unsaturated acyl chain at the sn-2 position of diacylglycerol to form lyso-GPI_Per1p (PAS_chr4_0953_GPIRIII_sec_Per1p_complex)
   H2O + PAS_chr4_0953_GPI_G2 => ocdcea + PAS_chr4_0953_GPI_G3  (endoplasmic reticulum)

3413. PAS_chr4_0953_GPI_C26 saturated acyl chain is transferred to the sn-2 position_Gup1p (PAS_chr4_0953_GPIRIV_sec_Gup1p_complex)
   Hexacosanoyl-CoA + PAS_chr4_0953_GPI_G3 => H+ + CoA + PAS_chr4_0953_GPI_G4  (endoplasmic reticulum)

3414. PAS_chr4_0953_GPI_the lipid moiety is further changed to ceramide consisting of PHS with a hydroxy-C26 fatty acid_Cwh43p_Las21p_Mcd4p_complex (PAS_chr4_0953_GPIRV_sec_Cwh43p_Las21p_Mcd4p_complex)
   Ceramide 3 Phytosphingosinen C260OH C44H89NO5 + PAS_chr4_0953_GPI_G4 => 1,2-Diacylglycerol, yeast-specific + PAS_chr4_0953_GPI_G5  (endoplasmic reticulum)

3415. PAS_chr4_0953_GPI_removes a PEtN on the second mannose_Ted1p (PAS_chr4_0953_GPIRVI_sec_Ted1p_complex)
   H2O + PAS_chr4_0953_GPI_G5 => ethamp + PAS_chr4_0953_GPI_G6  (endoplasmic reticulum)

3416. PAS_chr1-1_0437_GPI_the luminal part of the protein is attached to a GPI anchor via a phosphoethanolaminethe luminal part of the protein is attached to a GPI anchor via a phosphoethanolamine_GPIR_complex (PAS_chr1-1_0437_GPIRI_sec_GPIR_complex)
   6-O-2-O-((2-aminoethyl)phosphoryl)-alpha-D-mannosyl-(1-2)-{alpha-D-mannosyl-2-O-((2-aminoethyl)phosphoryl)-(1-2)-alpha-D-mannosyl-(1-6)-2-O-((2-aminoethyl)phosphoryl)-alpha-D-mannosyl-(1-4)-alpha-D-glucosaminyl}-O-acyl-1-phosphatidyl-1D-myo-inositol + PAS_chr1-1_0437 => H2O + PAS_chr1-1_0437_GPI_G1  (endoplasmic reticulum)

3417. PAS_chr1-1_0437_GPI_removes the acyl chain from the inositol_Bst1p (PAS_chr1-1_0437_GPIRII_sec_Bst1p_complex)
   PAS_chr1-1_0437_GPI_G1 => hdca + PAS_chr1-1_0437_GPI_G2  (endoplasmic reticulum)

3418. PAS_chr1-1_0437_GPI_removal of the unsaturated acyl chain at the sn-2 position of diacylglycerol to form lyso-GPI_Per1p (PAS_chr1-1_0437_GPIRIII_sec_Per1p_complex)
   H2O + PAS_chr1-1_0437_GPI_G2 => ocdcea + PAS_chr1-1_0437_GPI_G3  (endoplasmic reticulum)

3419. PAS_chr1-1_0437_GPI_C26 saturated acyl chain is transferred to the sn-2 position_Gup1p (PAS_chr1-1_0437_GPIRIV_sec_Gup1p_complex)
   Hexacosanoyl-CoA + PAS_chr1-1_0437_GPI_G3 => H+ + CoA + PAS_chr1-1_0437_GPI_G4  (endoplasmic reticulum)

3420. PAS_chr1-1_0437_GPI_the lipid moiety is further changed to ceramide consisting of PHS with a hydroxy-C26 fatty acid_Cwh43p_Las21p_Mcd4p_complex (PAS_chr1-1_0437_GPIRV_sec_Cwh43p_Las21p_Mcd4p_complex)
   Ceramide 3 Phytosphingosinen C260OH C44H89NO5 + PAS_chr1-1_0437_GPI_G4 => 1,2-Diacylglycerol, yeast-specific + PAS_chr1-1_0437_GPI_G5  (endoplasmic reticulum)

3421. PAS_chr1-1_0437_GPI_removes a PEtN on the second mannose_Ted1p (PAS_chr1-1_0437_GPIRVI_sec_Ted1p_complex)
   H2O + PAS_chr1-1_0437_GPI_G5 => ethamp + PAS_chr1-1_0437_GPI_G6  (endoplasmic reticulum)

3422. PAS_chr1-3_0161_GPI_the luminal part of the protein is attached to a GPI anchor via a phosphoethanolaminethe luminal part of the protein is attached to a GPI anchor via a phosphoethanolamine_GPIR_complex (PAS_chr1-3_0161_GPIRI_sec_GPIR_complex)
   6-O-2-O-((2-aminoethyl)phosphoryl)-alpha-D-mannosyl-(1-2)-{alpha-D-mannosyl-2-O-((2-aminoethyl)phosphoryl)-(1-2)-alpha-D-mannosyl-(1-6)-2-O-((2-aminoethyl)phosphoryl)-alpha-D-mannosyl-(1-4)-alpha-D-glucosaminyl}-O-acyl-1-phosphatidyl-1D-myo-inositol + PAS_chr1-3_0161 => H2O + PAS_chr1-3_0161_GPI_G1  (endoplasmic reticulum)

3423. PAS_chr1-3_0161_GPI_removes the acyl chain from the inositol_Bst1p (PAS_chr1-3_0161_GPIRII_sec_Bst1p_complex)
   PAS_chr1-3_0161_GPI_G1 => hdca + PAS_chr1-3_0161_GPI_G2  (endoplasmic reticulum)

3424. PAS_chr1-3_0161_GPI_removal of the unsaturated acyl chain at the sn-2 position of diacylglycerol to form lyso-GPI_Per1p (PAS_chr1-3_0161_GPIRIII_sec_Per1p_complex)
   H2O + PAS_chr1-3_0161_GPI_G2 => ocdcea + PAS_chr1-3_0161_GPI_G3  (endoplasmic reticulum)

3425. PAS_chr1-3_0161_GPI_C26 saturated acyl chain is transferred to the sn-2 position_Gup1p (PAS_chr1-3_0161_GPIRIV_sec_Gup1p_complex)
   Hexacosanoyl-CoA + PAS_chr1-3_0161_GPI_G3 => H+ + CoA + PAS_chr1-3_0161_GPI_G4  (endoplasmic reticulum)

3426. PAS_chr1-3_0161_GPI_the lipid moiety is further changed to ceramide consisting of PHS with a hydroxy-C26 fatty acid_Cwh43p_Las21p_Mcd4p_complex (PAS_chr1-3_0161_GPIRV_sec_Cwh43p_Las21p_Mcd4p_complex)
   Ceramide 3 Phytosphingosinen C260OH C44H89NO5 + PAS_chr1-3_0161_GPI_G4 => 1,2-Diacylglycerol, yeast-specific + PAS_chr1-3_0161_GPI_G5  (endoplasmic reticulum)

3427. PAS_chr1-3_0161_GPI_removes a PEtN on the second mannose_Ted1p (PAS_chr1-3_0161_GPIRVI_sec_Ted1p_complex)
   H2O + PAS_chr1-3_0161_GPI_G5 => ethamp + PAS_chr1-3_0161_GPI_G6  (endoplasmic reticulum)

3428. PAS_chr1-3_0209_GPI_the luminal part of the protein is attached to a GPI anchor via a phosphoethanolaminethe luminal part of the protein is attached to a GPI anchor via a phosphoethanolamine_GPIR_complex (PAS_chr1-3_0209_GPIRI_sec_GPIR_complex)
   6-O-2-O-((2-aminoethyl)phosphoryl)-alpha-D-mannosyl-(1-2)-{alpha-D-mannosyl-2-O-((2-aminoethyl)phosphoryl)-(1-2)-alpha-D-mannosyl-(1-6)-2-O-((2-aminoethyl)phosphoryl)-alpha-D-mannosyl-(1-4)-alpha-D-glucosaminyl}-O-acyl-1-phosphatidyl-1D-myo-inositol + PAS_chr1-3_0209 => H2O + PAS_chr1-3_0209_GPI_G1  (endoplasmic reticulum)

3429. PAS_chr1-3_0209_GPI_removes the acyl chain from the inositol_Bst1p (PAS_chr1-3_0209_GPIRII_sec_Bst1p_complex)
   PAS_chr1-3_0209_GPI_G1 => hdca + PAS_chr1-3_0209_GPI_G2  (endoplasmic reticulum)

3430. PAS_chr1-3_0209_GPI_removal of the unsaturated acyl chain at the sn-2 position of diacylglycerol to form lyso-GPI_Per1p (PAS_chr1-3_0209_GPIRIII_sec_Per1p_complex)
   H2O + PAS_chr1-3_0209_GPI_G2 => ocdcea + PAS_chr1-3_0209_GPI_G3  (endoplasmic reticulum)

3431. PAS_chr1-3_0209_GPI_C26 saturated acyl chain is transferred to the sn-2 position_Gup1p (PAS_chr1-3_0209_GPIRIV_sec_Gup1p_complex)
   Hexacosanoyl-CoA + PAS_chr1-3_0209_GPI_G3 => H+ + CoA + PAS_chr1-3_0209_GPI_G4  (endoplasmic reticulum)

3432. PAS_chr1-3_0209_GPI_the lipid moiety is further changed to ceramide consisting of PHS with a hydroxy-C26 fatty acid_Cwh43p_Las21p_Mcd4p_complex (PAS_chr1-3_0209_GPIRV_sec_Cwh43p_Las21p_Mcd4p_complex)
   Ceramide 3 Phytosphingosinen C260OH C44H89NO5 + PAS_chr1-3_0209_GPI_G4 => 1,2-Diacylglycerol, yeast-specific + PAS_chr1-3_0209_GPI_G5  (endoplasmic reticulum)

3433. PAS_chr1-3_0209_GPI_removes a PEtN on the second mannose_Ted1p (PAS_chr1-3_0209_GPIRVI_sec_Ted1p_complex)
   H2O + PAS_chr1-3_0209_GPI_G5 => ethamp + PAS_chr1-3_0209_GPI_G6  (endoplasmic reticulum)

3434. PAS_chr2-2_0350_GPI_the luminal part of the protein is attached to a GPI anchor via a phosphoethanolaminethe luminal part of the protein is attached to a GPI anchor via a phosphoethanolamine_GPIR_complex (PAS_chr2-2_0350_GPIRI_sec_GPIR_complex)
   6-O-2-O-((2-aminoethyl)phosphoryl)-alpha-D-mannosyl-(1-2)-{alpha-D-mannosyl-2-O-((2-aminoethyl)phosphoryl)-(1-2)-alpha-D-mannosyl-(1-6)-2-O-((2-aminoethyl)phosphoryl)-alpha-D-mannosyl-(1-4)-alpha-D-glucosaminyl}-O-acyl-1-phosphatidyl-1D-myo-inositol + PAS_chr2-2_0350 => H2O + PAS_chr2-2_0350_GPI_G1  (endoplasmic reticulum)

3435. PAS_chr2-2_0350_GPI_removes the acyl chain from the inositol_Bst1p (PAS_chr2-2_0350_GPIRII_sec_Bst1p_complex)
   PAS_chr2-2_0350_GPI_G1 => hdca + PAS_chr2-2_0350_GPI_G2  (endoplasmic reticulum)

3436. PAS_chr2-2_0350_GPI_removal of the unsaturated acyl chain at the sn-2 position of diacylglycerol to form lyso-GPI_Per1p (PAS_chr2-2_0350_GPIRIII_sec_Per1p_complex)
   H2O + PAS_chr2-2_0350_GPI_G2 => ocdcea + PAS_chr2-2_0350_GPI_G3  (endoplasmic reticulum)

3437. PAS_chr2-2_0350_GPI_C26 saturated acyl chain is transferred to the sn-2 position_Gup1p (PAS_chr2-2_0350_GPIRIV_sec_Gup1p_complex)
   Hexacosanoyl-CoA + PAS_chr2-2_0350_GPI_G3 => H+ + CoA + PAS_chr2-2_0350_GPI_G4  (endoplasmic reticulum)

3438. PAS_chr2-2_0350_GPI_the lipid moiety is further changed to ceramide consisting of PHS with a hydroxy-C26 fatty acid_Cwh43p_Las21p_Mcd4p_complex (PAS_chr2-2_0350_GPIRV_sec_Cwh43p_Las21p_Mcd4p_complex)
   Ceramide 3 Phytosphingosinen C260OH C44H89NO5 + PAS_chr2-2_0350_GPI_G4 => 1,2-Diacylglycerol, yeast-specific + PAS_chr2-2_0350_GPI_G5  (endoplasmic reticulum)

3439. PAS_chr2-2_0350_GPI_removes a PEtN on the second mannose_Ted1p (PAS_chr2-2_0350_GPIRVI_sec_Ted1p_complex)
   H2O + PAS_chr2-2_0350_GPI_G5 => ethamp + PAS_chr2-2_0350_GPI_G6  (endoplasmic reticulum)

3440. PAS_chr4_0261_GPI_the luminal part of the protein is attached to a GPI anchor via a phosphoethanolaminethe luminal part of the protein is attached to a GPI anchor via a phosphoethanolamine_GPIR_complex (PAS_chr4_0261_GPIRI_sec_GPIR_complex)
   6-O-2-O-((2-aminoethyl)phosphoryl)-alpha-D-mannosyl-(1-2)-{alpha-D-mannosyl-2-O-((2-aminoethyl)phosphoryl)-(1-2)-alpha-D-mannosyl-(1-6)-2-O-((2-aminoethyl)phosphoryl)-alpha-D-mannosyl-(1-4)-alpha-D-glucosaminyl}-O-acyl-1-phosphatidyl-1D-myo-inositol + PAS_chr4_0261 => H2O + PAS_chr4_0261_GPI_G1  (endoplasmic reticulum)

3441. PAS_chr4_0261_GPI_removes the acyl chain from the inositol_Bst1p (PAS_chr4_0261_GPIRII_sec_Bst1p_complex)
   PAS_chr4_0261_GPI_G1 => hdca + PAS_chr4_0261_GPI_G2  (endoplasmic reticulum)

3442. PAS_chr4_0261_GPI_removal of the unsaturated acyl chain at the sn-2 position of diacylglycerol to form lyso-GPI_Per1p (PAS_chr4_0261_GPIRIII_sec_Per1p_complex)
   H2O + PAS_chr4_0261_GPI_G2 => ocdcea + PAS_chr4_0261_GPI_G3  (endoplasmic reticulum)

3443. PAS_chr4_0261_GPI_C26 saturated acyl chain is transferred to the sn-2 position_Gup1p (PAS_chr4_0261_GPIRIV_sec_Gup1p_complex)
   Hexacosanoyl-CoA + PAS_chr4_0261_GPI_G3 => H+ + CoA + PAS_chr4_0261_GPI_G4  (endoplasmic reticulum)

3444. PAS_chr4_0261_GPI_the lipid moiety is further changed to ceramide consisting of PHS with a hydroxy-C26 fatty acid_Cwh43p_Las21p_Mcd4p_complex (PAS_chr4_0261_GPIRV_sec_Cwh43p_Las21p_Mcd4p_complex)
   Ceramide 3 Phytosphingosinen C260OH C44H89NO5 + PAS_chr4_0261_GPI_G4 => 1,2-Diacylglycerol, yeast-specific + PAS_chr4_0261_GPI_G5  (endoplasmic reticulum)

3445. PAS_chr4_0261_GPI_removes a PEtN on the second mannose_Ted1p (PAS_chr4_0261_GPIRVI_sec_Ted1p_complex)
   H2O + PAS_chr4_0261_GPI_G5 => ethamp + PAS_chr4_0261_GPI_G6  (endoplasmic reticulum)

3446. dummyER_DSB_GPI_the luminal part of the protein is attached to a GPI anchor via a phosphoethanolaminethe luminal part of the protein is attached to a GPI anchor via a phosphoethanolamine_GPIR_complex (dummyER_GPIRI_sec_GPIR_complex)
   0.00866663 6-O-2-O-((2-aminoethyl)phosphoryl)-alpha-D-mannosyl-(1-2)-{alpha-D-mannosyl-2-O-((2-aminoethyl)phosphoryl)-(1-2)-alpha-D-mannosyl-(1-6)-2-O-((2-aminoethyl)phosphoryl)-alpha-D-mannosyl-(1-4)-alpha-D-glucosaminyl}-O-acyl-1-phosphatidyl-1D-myo-inositol + dummyER_DSB => 0.00866663 H2O + dummyER_DSB_GPI_G1  (endoplasmic reticulum)

3447. dummyER_DSB_GPI_removes the acyl chain from the inositol_Bst1p (dummyER_GPIRII_sec_Bst1p_complex)
   dummyER_DSB_GPI_G1 => 0.00866663 hdca + dummyER_DSB_GPI_G2  (endoplasmic reticulum)

3448. dummyER_DSB_GPI_removal of the unsaturated acyl chain at the sn-2 position of diacylglycerol to form lyso-GPI_Per1p (dummyER_GPIRIII_sec_Per1p_complex)
   0.00866663 H2O + dummyER_DSB_GPI_G2 => 0.00866663 ocdcea + dummyER_DSB_GPI_G3  (endoplasmic reticulum)

3449. dummyER_DSB_GPI_C26 saturated acyl chain is transferred to the sn-2 position_Gup1p (dummyER_GPIRIV_sec_Gup1p_complex)
   0.00866663 Hexacosanoyl-CoA + dummyER_DSB_GPI_G3 => 0.00866663 H+ + 0.00866663 CoA + dummyER_DSB_GPI_G4  (endoplasmic reticulum)

3450. dummyER_DSB_GPI_the lipid moiety is further changed to ceramide consisting of PHS with a hydroxy-C26 fatty acid_Cwh43p_Las21p_Mcd4p_complex (dummyER_GPIRV_sec_Cwh43p_Las21p_Mcd4p_complex)
   0.00866663 Ceramide 3 Phytosphingosinen C260OH C44H89NO5 + dummyER_DSB_GPI_G4 => 0.00866663 1,2-Diacylglycerol, yeast-specific + dummyER_DSB_GPI_G5  (endoplasmic reticulum)

3451. dummyER_DSB_GPI_removes a PEtN on the second mannose_Ted1p (dummyER_GPIRVI_sec_Ted1p_complex)
   0.00866663 H2O + dummyER_DSB_GPI_G5 => 0.00866663 ethamp + dummyER_DSB_GPI_G6  (endoplasmic reticulum)

3452. PAS_chr1-1_0459_GPI_removes a PEtN on the second mannose_Ted1p (PAS_chr1-1_0459_GPIRVI_sec_Ted1p_complex)
   H2O + PAS_chr1-1_0459_GPI_G5 => ethamp + PAS_chr1-1_0459_GPI_G6  (endoplasmic reticulum)

3453. Ceramide-1 synthase (24C), endoplasmic reticular (CERS124er_no_1_fwd)
   Sphinganine + Tetracosanoyl-CoA => H+ + CoA + Ceramide-1 (Sphinganine:n-C24:0)  (endoplasmic reticulum)
   Genes: PAS_chr1-1_0358

3454. alkaline ceramidase (ceramide-1), endoplasmic reticulum (CERASE124er_no_1_fwd)
   H+ + CoA + Ceramide-1 (Sphinganine:n-C24:0) => Sphinganine + Tetracosanoyl-CoA  (endoplasmic reticulum)
   Genes: PAS_chr2-2_0252

3455. Ceramide-1 synthase (24C), endoplasmic reticular (CERS124er_no_2_fwd)
   Sphinganine + Tetracosanoyl-CoA => H+ + CoA + Ceramide-1 (Sphinganine:n-C24:0)  (endoplasmic reticulum)
   Genes: PAS_chr2-2_0252

3456. 2-deoxyglucose-6-phosphatase (2DOXG6PP_no_1_fwd)
   H2O + 2-Deoxy-D-glucose 6-phosphate => Phosphate + 2-Deoxy-D-glucose  (cytoplasm)
   Genes: PAS_chr2-1_0016

3457. Thioredoxin, nuclear, irreversible (THIORDXni_no_1_fwd)
   Reduced thioredoxin + H2O2 => 2 H2O + Oxidized thioredoxin  (nucleus)
   Genes: PAS_chr4_0284

3458. Thioredoxin, nuclear, irreversible (THIORDXni_no_2_fwd)
   Reduced thioredoxin + H2O2 => 2 H2O + Oxidized thioredoxin  (nucleus)
   Genes: PAS_chr1-1_0155

3459. 5-Hydroxyindoleacetaldehyde:NAD+ oxidoreductase (5HOXINDACTOX_no_1_fwd)
   H2O + NAD+ + 5-Hydroxyindoleacetaldehyde => 2 H+ + NADH + 5-Hydroxyindoleacetate  (cytoplasm)
   Genes: PAS_chr1-4_0064

3460. acetyl-CoA C-acetyltransferase, mitochondrial (ACACT10m_no_1_fwd)
   CoA + 2-Methylacetoacetyl-CoA => Acetyl-CoA + Propanoyl-CoA  (mitochondrion)
   Genes: PAS_chr1-4_0304

3461. acetylornithine deacetylase (ACODA_no_1_fwd)
   H2O + N-Acetylornithine => Acetate + Ornithine  (cytoplasm)
   Genes: PAS_chr1-1_0129 Closed in the default model.

3462. acyl-carrier protein synthase (ACPS1_no_1_fwd)
   CoA + Apo-[acyl-carrier-protein] => H+ + Adenosine 3',5'-bisphosphate + acyl carrier protein  (cytoplasm)
   Genes: PAS_chr1-3_0190

3463. ADPribose diphosphatase (ADPRDP_no_1_fwd)
   H2O + ADP-ribose => 2 H+ + AMP + alpha-D-Ribose 5-phosphate  (cytoplasm)
   Genes: PAS_chr2-1_0760

3464. alkaline phosphatase (ALKPv_no_1_fwd)
   H2O + Dihydroxyacetone phosphate => Phosphate + Dihydroxyacetone  (vacuole)
   Genes: PAS_chr2-2_0084

3465. cysteine synthase (CYSSm_no_1_fwd)
   O-Acetyl-L-serine + Hydrogen sulfide => H+ + Acetate + L-Cysteine  (mitochondrion)
   Genes: PAS_chr2-1_0862

3466. Cysteinyl-tRNA synthetase (CYSTRSm)
   ATP + L-Cysteine + tRNA(Cys) => Diphosphate + AMP + L-Cysteinyl-tRNA(Cys)  (mitochondrion)

3467. cysteine synthase (CYSST_no_1_fwd)
   L-Cysteine + [Enzyme]-cysteine => L-Alanine + [Enzyme]-S-sulfanylcysteine  (mitochondrion)
   Genes: PAS_chr3_0037

3468. D-Alanine Oxidase (DALAOX_no_1_fwd)
   Oxygen + H2O + D-Alanine => H2O2 + Ammonium + Pyruvate  (peroxisome)
   Genes: PAS_chr3_0406

3469. diaminohydroxyphosphoribosylaminopryrimidine deaminase (25drapp) (DHPPDA2_no_1_fwd)
   H2O + H+ + 2,5-Diamino-6-(5'-phosphoribosylamino)-4-pyrimidineone => Ammonium + 5-Amino-6-(5'-phosphoribosylamino)uracil  (cytoplasm)
   Genes: PAS_chr1-3_0239

3470. fatty-acid--CoA ligase (octadecatrienoate) (FACOAL183_no_1_fwd)
   ATP + CoA + (9Z,12Z,15Z)-Octadecatrienoic acid => Diphosphate + AMP + (9Z,12Z,15Z)-Octadecatrienoyl-CoA  (cytoplasm)
   Genes: PAS_chr2-1_0785

3471. fatty-acid--CoA ligase (octadecatrienoate) (FACOAL183_no_2_fwd)
   ATP + CoA + (9Z,12Z,15Z)-Octadecatrienoic acid => Diphosphate + AMP + (9Z,12Z,15Z)-Octadecatrienoyl-CoA  (cytoplasm)
   Genes: PAS_chr4_0352

3472. fatty-acid--CoA ligase (octadecatrienoate) (FACOAL183_no_3_fwd)
   ATP + CoA + (9Z,12Z,15Z)-Octadecatrienoic acid => Diphosphate + AMP + (9Z,12Z,15Z)-Octadecatrienoyl-CoA  (cytoplasm)
   Genes: PAS_chr1-4_0080

3473. L-ascorbate:oxygen oxidoreductase (FEROc_no_1_fwd)
   4 H+ + Oxygen + 4 Fe2+ => 2 H2O + 4 Fe3+  (cytoplasm)
   Genes: PAS_chr2-1_0787

3474. glutamyl-tRNA(Gln) amidotransferase (GLNTRATm_no_1_fwd)
   H2O + ATP + L-Glutamine + L-Glutamyl-tRNA(Gln) => H+ + Phosphate + ADP + L-Glutamate + L-Glutaminyl-tRNA(Gln)  (mitochondrion)
   Genes: PAS_chr4_0705

3475. gluconokinase (GNK_no_1_fwd)
   ATP + D-gluconate => H+ + ADP + 6-Phospho-D-gluconate  (cytoplasm)
   Genes: PAS_chr1-4_0669

3476. guanylate cyclase (GUACYC_no_1_fwd)
   GTP => Diphosphate + 3',5'-Cyclic GMP  (cytoplasm)
   Genes: PAS_chr4_0356

3477. 3',5'-cyclic-nucleotide phosphodiesterase (PDE4_no_1_fwd)
   H2O + 3',5'-Cyclic GMP => H+ + GMP  (cytoplasm)
   Genes: PAS_FragB_0008

3478. Leukotriene A-4 hydrolase (LTA4H_no_1_fwd)
   H2O + Leukotriene A4 => Leukotriene B4  (cytoplasm)
   Genes: PAS_chr2-1_0487

3479. Methylamine oxidase (MAOX_no_1_fwd)
   H2O + Oxygen + Methylamine => Ammonium + H2O2 + Formaldehyde  (cytoplasm)
   Genes: PAS_chr2-1_0307

3480. Methylamine oxidase (MAOX_no_2_fwd)
   H2O + Oxygen + Methylamine => Ammonium + H2O2 + Formaldehyde  (cytoplasm)
   Genes: PAS_chr4_0621

3481. Methylamine oxidase (MAOX_no_3_fwd)
   H2O + Oxygen + Methylamine => Ammonium + H2O2 + Formaldehyde  (cytoplasm)
   Genes: PAS_chr1-4_0441

3482. (S)-Methylmalonate semialdehyde:NAD+ oxidoreductase (CoA-propanoylating) (MMTSAO_no_1_fwd)
   NAD+ + CoA + (S)-Methylmalonate semialdehyde => CO2 + NADH + Propanoyl-CoA  (mitochondrion)
   Genes: PAS_chr4_0470

3483. NAD diphosphatase (NADDP_no_1_fwd)
   H2O + NAD+ => 2 H+ + AMP + Nicotinamide D-ribonucleotide  (cytoplasm)
   Genes: PAS_chr1-1_0395

3484. ATPase (NTP1_no_1_fwd)
   H2O + ATP => H+ + Phosphate + ADP  (cytoplasm)
   Genes: PAS_chr3_0342

3485. ATPase (NTP1_no_2_fwd)
   H2O + ATP => H+ + Phosphate + ADP  (cytoplasm)
   Genes: PAS_chr1-3_0195

3486. ATPase (NTP1_no_3_fwd)
   H2O + ATP => H+ + Phosphate + ADP  (cytoplasm)
   Genes: PAS_chr1-1_0002

3487. ATPase (NTP1_no_4_fwd)
   H2O + ATP => H+ + Phosphate + ADP  (cytoplasm)
   Genes: PAS_chr1-1_0054

3488. ATPase (NTP1_no_5_fwd)
   H2O + ATP => H+ + Phosphate + ADP  (cytoplasm)
   Genes: PAS_chr1-1_0079

3489. ATPase (NTP1_no_6_fwd)
   H2O + ATP => H+ + Phosphate + ADP  (cytoplasm)
   Genes: PAS_chr1-1_0114

3490. ATPase (NTP1_no_7_fwd)
   H2O + ATP => H+ + Phosphate + ADP  (cytoplasm)
   Genes: PAS_chr1-1_0117

3491. ATPase (NTP1_no_8_fwd)
   H2O + ATP => H+ + Phosphate + ADP  (cytoplasm)
   Genes: PAS_chr1-1_0299

3492. ATPase (NTP1_no_9_fwd)
   H2O + ATP => H+ + Phosphate + ADP  (cytoplasm)
   Genes: PAS_chr1-1_0428

3493. ATPase (NTP1_no_10_fwd)
   H2O + ATP => H+ + Phosphate + ADP  (cytoplasm)
   Genes: PAS_chr1-4_0233

3494. ATPase (NTP1_no_11_fwd)
   H2O + ATP => H+ + Phosphate + ADP  (cytoplasm)
   Genes: PAS_chr1-4_0519

3495. ATPase (NTP1_no_12_fwd)
   H2O + ATP => H+ + Phosphate + ADP  (cytoplasm)
   Genes: PAS_chr2-1_0011

3496. ATPase (NTP1_no_13_fwd)
   H2O + ATP => H+ + Phosphate + ADP  (cytoplasm)
   Genes: PAS_chr2-1_0807

3497. ATPase (NTP1_no_14_fwd)
   H2O + ATP => H+ + Phosphate + ADP  (cytoplasm)
   Genes: PAS_chr2-1_0057

3498. ATPase (NTP1_no_15_fwd)
   H2O + ATP => H+ + Phosphate + ADP  (cytoplasm)
   Genes: PAS_chr2-1_0813

3499. ATPase (NTP1_no_16_fwd)
   H2O + ATP => H+ + Phosphate + ADP  (cytoplasm)
   Genes: PAS_chr2-1_0710

3500. ATPase (NTP1_no_17_fwd)
   H2O + ATP => H+ + Phosphate + ADP  (cytoplasm)
   Genes: PAS_chr2-1_0756

3501. ATPase (NTP1_no_18_fwd)
   H2O + ATP => H+ + Phosphate + ADP  (cytoplasm)
   Genes: PAS_chr3_0342

3502. ATPase (NTP1_no_19_fwd)
   H2O + ATP => H+ + Phosphate + ADP  (cytoplasm)
   Genes: PAS_chr3_0731

3503. ATPase (NTP1_no_20_fwd)
   H2O + ATP => H+ + Phosphate + ADP  (cytoplasm)
   Genes: PAS_chr3_0881

3504. ATPase (NTP1_no_21_fwd)
   H2O + ATP => H+ + Phosphate + ADP  (cytoplasm)
   Genes: PAS_chr3_0918

3505. ATPase (NTP1_no_22_fwd)
   H2O + ATP => H+ + Phosphate + ADP  (cytoplasm)
   Genes: PAS_chr3_1006

3506. ATPase (NTP1_no_23_fwd)
   H2O + ATP => H+ + Phosphate + ADP  (cytoplasm)
   Genes: PAS_chr3_1091

3507. ATPase (NTP1_no_24_fwd)
   H2O + ATP => H+ + Phosphate + ADP  (cytoplasm)
   Genes: PAS_chr4_0736 and PAS_chr4_0731 and PAS_chr4_0226 and PAS_chr4_0300 and PAS_chr4_0387

3508. ATPase (NTP1_no_25_fwd)
   H2O + ATP => H+ + Phosphate + ADP  (cytoplasm)
   Genes: PAS_chr4_0419 and PAS_chr4_0732

3509. ATPase (NTP1er_no_1_fwd)
   ATP + H2O => ADP + Phosphate + H+  (endoplasmic reticulum)
   Genes: PAS_chr2-1_0140

3510. ATPase (NTP1er_no_2_fwd)
   ATP + H2O => ADP + Phosphate + H+  (endoplasmic reticulum)
   Genes: PAS_chr3_0230

3511. ATPase (NTP1er_no_3_fwd)
   ATP + H2O => ADP + Phosphate + H+  (endoplasmic reticulum)
   Genes: PAS_chr3_0368

3512. ATPase (NTP1er_no_4_fwd)
   ATP + H2O => ADP + Phosphate + H+  (endoplasmic reticulum)
   Genes: PAS_FragD_0026

3513. ATPase (NTP1g_no_1_fwd)
   ATP + H2O => ADP + Phosphate + H+  (Golgi)
   Genes: PAS_chr1-4_0325

3514. ATPase (NTP1g_no_2_fwd)
   ATP + H2O => ADP + Phosphate + H+  (Golgi)
   Genes: PAS_chr4_0662

3515. ATPase (NTP1m_no_1_fwd)
   H2O + ATP => H+ + Phosphate + ADP  (mitochondrion)
   Genes: PAS_chr3_0365

3516. ATPase (NTP1m_no_2_fwd)
   H2O + ATP => H+ + Phosphate + ADP  (mitochondrion)
   Genes: PAS_chr3_0402

3517. nucleoside-triphosphatase (GTP) (NTP3v_no_1_fwd)
   H2O + GTP => Phosphate + GDP + H+  (vacuole)
   Genes: PAS_chr1-4_0644

3518. nucleoside-triphosphatase (GTP) (NTP3v_no_2_fwd)
   H2O + GTP => Phosphate + GDP + H+  (vacuole)
   Genes: PAS_chr4_0219

3519. Prolyl-tRNA synthetase (PROTRSm_no_1_fwd)
   ATP + L-Proline + tRNA(Pro) => Diphosphate + AMP + L-Prolyl-tRNA(Pro)  (mitochondrion)
   Genes: PAS_chr1-1_0391

3520. superoxide dismutase (SPODM_no_1_fwd)
   2 H+ + 2 Superoxide anion => Oxygen + H2O2  (cytoplasm)
   Genes: PAS_chr4_0786

3521. superoxide dismutase (SPODM_no_2_fwd)
   2 H+ + 2 Superoxide anion => Oxygen + H2O2  (cytoplasm)
   Genes: PAS_chr1-1_0275

3522. superoxide dismutase (SPODMm_no_1_fwd)
   2 H+ + 2 Superoxide anion => H2O2 + Oxygen  (mitochondrion)
   Genes: PAS_chr2-1_0230

3523. superoxide dismutase (SPODMm_no_2_fwd)
   2 H+ + 2 Superoxide anion => H2O2 + Oxygen  (mitochondrion)
   Genes: PAS_chr1-4_0071

3524. superoxide dismutase (SPODMm_no_3_fwd)
   2 H+ + 2 Superoxide anion => H2O2 + Oxygen  (mitochondrion)
   Genes: PAS_chr4_0788

3525. superoxide dismutase (SPODMm_no_4_fwd)
   2 H+ + 2 Superoxide anion => H2O2 + Oxygen  (mitochondrion)
   Genes: PAS_chr1-1_0275

3526. D-arabinitol dehydrogenase (D-xyulose-forming) (ABTDG_no_1_fwd)
   H+ + NADH + D-Xylulose => NAD+ + D-Arabitol  (cytoplasm)
   Genes: PAS_chr2-1_0775

3527. 3-hydroxyisobutyryl-CoA hydrolase, mitochondrial (3HBCOAHLm_no_1_fwd)
   H2O + (S)-3-Hydroxyisobutyryl-CoA => H+ + CoA + (S)-3-Hydroxyisobutyrate  (mitochondrion)
   Genes: PAS_chr3_0937

3528. ATP:NADH 2'-phosphotransferase (NADHKm_no_1_fwd)
   ATP + NADH => H+ + ADP + NADPH  (mitochondrion)
   Genes: PAS_chr1-4_0124

3529. GTP 8,9-hydrolase (GTP89H_no_1_fwd)
   H2O + H+ + GTP => Formamidopyrimidine nucleoside triphosphate  (cytoplasm)
   Genes: PAS_chr1-1_0062

3530. formamidopyrimidine nucleoside triphosphate amidohydrolase (FAPTPAH_no_1_fwd)
   H2O + Formamidopyrimidine nucleoside triphosphate => 2 H+ + Formate + 2,5-Diaminopyrimidine nucleoside triphosphate  (cytoplasm)
   Genes: PAS_chr1-1_0062

3531. 2,5-Diaminopyrimidine nucleoside triphosphate mutase (25DAPTPM_no_1_fwd)
   2,5-Diaminopyrimidine nucleoside triphosphate => 2,5-Diamino-6-(5'-triphosphoryl-3',4'-trihydroxy-2'-oxopentyl)-amino-4-oxopyrimidine  (cytoplasm)
   Genes: PAS_chr1-1_0062

3532. 2-Amino-4-hydroxy-6-(erythro-1,2,3-trihydroxypropyl) dihydropteridine triphosphate hydrolase (OXPTPH_no_1_fwd)
   2,5-Diamino-6-(5'-triphosphoryl-3',4'-trihydroxy-2'-oxopentyl)-amino-4-oxopyrimidine => H2O + 2-Amino-4-hydroxy-6-(erythro-1,2,3-trihydroxypropyl)dihydropteridine triphosphate  (cytoplasm)
   Genes: PAS_chr1-1_0062

3533. alkaline phosphatase (Dihydroneopterin) (AKP1_no_1_fwd)
   3 H2O + 2-Amino-4-hydroxy-6-(erythro-1,2,3-trihydroxypropyl)dihydropteridine triphosphate => 2 H+ + 3 Phosphate + Dihydroneopterin  (cytoplasm)
   Genes: PAS_chr2-2_0084

3534. Isocitrate lyase (ICLx_no_1_fwd)
   Isocitrate => Glyoxylate + Succinate  (peroxisome)
   Genes: PAS_chr1-4_0338

3535. ATP:oligophosphate phosphotransferase (OLIGOPK_no_1_fwd)
   5 Phosphate + 5 ATP => oligophosphate (5-P) + 5 ADP  (vacuole)
   Genes: PAS_chr1-4_0017

3536. Endopolyhosphatase (POLYPPE_no_1_fwd)
   20 oligophosphate (5-P) => polyphosphate (100-P) + 20 H2O  (vacuole)
   Genes: PAS_chr1-4_0017

3537. Endopolyhosphatase (POLYPPE_no_1_rvs)
   polyphosphate (100-P) + 20 H2O => 20 oligophosphate (5-P)  (vacuole)
   Genes: PAS_chr1-4_0017

3538. Exopolyphosphatase (POLYPPX_no_1_fwd)
   oligophosphate (5-P) + 4 H2O => 5 Phosphate  (vacuole)
   Genes: PAS_chr2-1_0101

3539. ATP:oligophosphate phosphotransferase (OLIGOPK_no_1_rvs)
   oligophosphate (5-P) + 5 ADP => 5 Phosphate + 5 ATP  (vacuole)
   Genes: PAS_chr1-4_0017

3540. ATP:oligophosphate phosphotransferase (OLIGOPK_no_2_rvs)
   oligophosphate (5-P) + 5 ADP => 5 Phosphate + 5 ATP  (vacuole)
   Genes: PAS_chr2-2_0420

3541. ATP:oligophosphate phosphotransferase (OLIGOPK_no_3_rvs)
   oligophosphate (5-P) + 5 ADP => 5 Phosphate + 5 ATP  (vacuole)
   Genes: PAS_chr2-1_0668

3542. ATP:oligophosphate phosphotransferase (OLIGOPK_no_2_fwd)
   5 Phosphate + 5 ATP => oligophosphate (5-P) + 5 ADP  (vacuole)
   Genes: PAS_chr2-2_0420

3543. ATP:oligophosphate phosphotransferase (OLIGOPK_no_3_fwd)
   5 Phosphate + 5 ATP => oligophosphate (5-P) + 5 ADP  (vacuole)
   Genes: PAS_chr2-1_0668

3544. chitin deacetylase (CHTNDAe_no_1_fwd)
   H2O + Chitin (monomer) => Chitosan + Acetate  (extracellular)
   Genes: PAS_chr1-1_0103

3545. 4-Nitrophenyl phosphate phosphohydrolase (4NPHPP_no_1_fwd)
   H2O + 4-Nitrophenyl phosphate => H+ + Phosphate + 4-Nitrophenol  (cytoplasm)
   Genes: PAS_chr2-2_0034

3546. primary-amine oxidase (13DAMPPO_no_1_fwd)
   H2O + Oxygen + 1,3-Diaminopropane => Ammonium + H2O2 + 3-Aminopropanal  (cytoplasm)
   Genes: PAS_chr2-1_0307

3547. primary-amine oxidase (13DAMPPO_no_2_fwd)
   H2O + Oxygen + 1,3-Diaminopropane => Ammonium + H2O2 + 3-Aminopropanal  (cytoplasm)
   Genes: PAS_chr4_0621

3548. primary-amine oxidase (13DAMPPO_no_3_fwd)
   H2O + Oxygen + 1,3-Diaminopropane => Ammonium + H2O2 + 3-Aminopropanal  (cytoplasm)
   Genes: PAS_chr1-4_0441

3549. Asp-tRNA(Asn):L-glutamine amido-ligase (ADP-forming) (ASPTRNAQLm_no_1_fwd)
   H2O + ATP + L-Glutamine + L-Aspartyl-tRNA(Asn) => Phosphate + ADP + L-Glutamate + L-Asparaginyl-tRNA(Asn)  (mitochondrion)
   Genes: PAS_chr4_0705

3550. uroporphyrinogen decarboxylase (uroporphyrinogen I) (UPPDC2_no_1_fwd)
   4 H+ + Uroporphyrinogen I => 4 CO2 + Coproporphyrinogen I  (cytoplasm)
   Genes: PAS_chr3_0954

3551. primary-amine oxidase (PAOX_no_1_fwd)
   H2O + Oxygen + Cadaverine => Ammonium + H2O2 + 5-Aminopentanal  (cytoplasm)
   Genes: PAS_chr2-1_0307

3552. primary-amine oxidase (PAOX_no_2_fwd)
   H2O + Oxygen + Cadaverine => Ammonium + H2O2 + 5-Aminopentanal  (cytoplasm)
   Genes: PAS_chr4_0621

3553. primary-amine oxidase (PAOX_no_3_fwd)
   H2O + Oxygen + Cadaverine => Ammonium + H2O2 + 5-Aminopentanal  (cytoplasm)
   Genes: PAS_chr1-4_0441

3554. ATP:lipoate adenylyltransferase (LPTAYYLT_no_1_fwd)
   H+ + ATP + Lipoate => Diphosphate + Lipoyl-AMP  (cytoplasm)
   Genes: PAS_chr4_0691 Closed in the default model.

3555. lipoate protein ligase (LPPROTL_no_1_fwd)
   Lipoyl-AMP + Apoprotein => 2 H+ + AMP + Protein N6-(lipoyl)lysine  (cytoplasm)
   Genes: PAS_chr4_0691 Closed in the default model.

3556. initiation-specific alpha-1,6-mannosyltransferase (DOLPMT5_no_1_fwd)
   GDP-D-mannose + G10694 => GDP + H+ + (GlcNAc)2(Man)9(Asn)1  (Golgi)
   Genes: PAS_chr1-3_0251

3557. N-glycan contribution to mannan and chitin (Nglycmann)
   (GlcNAc)2(Man)9(Asn)1 => 9 Mannan + 2 Chitin (monomer)  (Golgi)

3558. Alternative oxidase (ALTOX_no_1_fwd)
   0.5 Oxygen + Ubiquinol-6 => H2O + Ubiquinone-6  (mitochondrion)
   Genes: PAS_chr3_0408

3559. fumarylacetoacetase (FUMAC_no_1_fwd)
   H2O + 4-Fumarylacetoacetate => H+ + Fumarate + Acetoacetate  (cytoplasm)
   Genes: PAS_chr1-1_0164

3560. nucleoside-triphosphatase (GTP) (NTP3_no_1_fwd)
   H2O + GTP => H+ + Phosphate + GDP  (cytoplasm)
   Genes: PAS_chr1-4_0015

3561. alpha,alpha-trehalase, extracellular (TREHe_no_1_fwd)
   H2O + Trehalose => 2 D-Glucose  (extracellular)
   Genes: PAS_chr4_0342

3562. phosphatidylserine decarboxylase, yeast-specific, vacuolar (PSERDv_PP_no_1_fwd)
   H+ + phosphatidylserine, yeast-specific => CO2 + phosphatidylethanolamine, yeast-specific  (vacuole)
   Genes: PAS_chr3_1127

3563. Aminobutyraldehyde dehydrogenase, mitochondrial (ABUTDm_no_1_fwd)
   H2O + NAD+ + 4-Aminobutanal => 2 H+ + NADH + 4-Aminobutanoate  (mitochondrion)
   Genes: PAS_chr2-1_0506

3564. Aminobutyraldehyde dehydrogenase, mitochondrial (ABUTDm_no_2_fwd)
   H2O + NAD+ + 4-Aminobutanal => 2 H+ + NADH + 4-Aminobutanoate  (mitochondrion)
   Genes: PAS_chr3_0987

3565. Aminobutyraldehyde dehydrogenase, mitochondrial (ABUTDm_no_3_fwd)
   H2O + NAD+ + 4-Aminobutanal => 2 H+ + NADH + 4-Aminobutanoate  (mitochondrion)
   Genes: PAS_chr4_0043

3566. Aminobutyraldehyde dehydrogenase, mitochondrial (ABUTDm_no_4_fwd)
   H2O + NAD+ + 4-Aminobutanal => 2 H+ + NADH + 4-Aminobutanoate  (mitochondrion)
   Genes: PAS_chr4_0470

3567. adenylate kinase, mitochondrial (ADK1m_no_1_fwd)
   ATP + AMP => 2 ADP  (mitochondrion)
   Genes: PAS_chr2-1_0111

3568. adenylate kinase, mitochondrial (ADK1m_no_1_rvs)
   2 ADP => ATP + AMP  (mitochondrion)
   Genes: PAS_chr2-1_0111

3569. adenylate cyclase (ADNCYC_no_1_fwd)
   ATP => Diphosphate + cAMP  (cytoplasm)
   Genes: PAS_chr1-4_0566

3570. 3',5'-cyclic-nucleotide phosphodiesterase (PDE1_no_1_fwd)
   H2O + cAMP => H+ + AMP  (cytoplasm)
   Genes: PAS_FragB_0008

3571. 3',5'-cyclic-nucleotide phosphodiesterase (PDE1_no_2_fwd)
   H2O + cAMP => H+ + AMP  (cytoplasm)
   Genes: PAS_chr1-4_0566

3572. adenylate cyclase (ADNCYC_no_2_fwd)
   ATP => Diphosphate + cAMP  (cytoplasm)
   Genes: PAS_chr4_0356

3573. aldehyde dehydrogenase (acetylaldehyde, NAD), mitochondrial (ALDD2xm_no_1_fwd)
   H2O + NAD+ + Acetaldehyde => 2 H+ + NADH + Acetate  (mitochondrion)
   Genes: PAS_chr2-1_0506

3574. aldehyde dehydrogenase (acetylaldehyde, NAD), mitochondrial (ALDD2xm_no_2_fwd)
   H2O + NAD+ + Acetaldehyde => 2 H+ + NADH + Acetate  (mitochondrion)
   Genes: PAS_chr3_0987

3575. aldehyde dehydrogenase (acetylaldehyde, NAD), mitochondrial (ALDD2xm_no_3_fwd)
   H2O + NAD+ + Acetaldehyde => 2 H+ + NADH + Acetate  (mitochondrion)
   Genes: PAS_chr4_0043

3576. aldehyde dehydrogenase (acetylaldehyde, NAD), mitochondrial (ALDD2xm_no_4_fwd)
   H2O + NAD+ + Acetaldehyde => 2 H+ + NADH + Acetate  (mitochondrion)
   Genes: PAS_chr4_0470

3577. amidase (AMID3_no_1_fwd)
   H2O + Indole-3-acetamide => Ammonium + Indole-3-acetate  (cytoplasm)
   Genes: PAS_chr3_0283

3578. Adenosine monophosphate deaminase (AMPDA_no_1_fwd)
   H2O + H+ + AMP => Ammonium + IMP  (cytoplasm)
   Genes: PAS_c121_0009

3579. Ap4A hydrolase, reversible (AP4AHr_no_1_rvs)
   2 H+ + 2 ADP => H2O + P1,P4-Bis(5'-adenosyl) tetraphosphate  (cytoplasm)
   Genes: PAS_chr2-1_0146

3580. Ap4A hydrolase, reversible (AP4AHr_no_1_fwd)
   H2O + P1,P4-Bis(5'-adenosyl) tetraphosphate => 2 H+ + 2 ADP  (cytoplasm)
   Genes: PAS_chr2-1_0146

3581. Arginyl-tRNA synthetase, mitochondrial (ARGTRSm_no_1_fwd)
   ATP + L-Arginine + tRNA(Arg) => Diphosphate + AMP + L-Arginyl-tRNA(Arg)  (mitochondrion)
   Genes: PAS_chr3_0166

3582. asparaginyl-tRNA synthetase, miotchondrial (ASNTRSm_no_1_fwd)
   ATP + L-Asparagine + tRNA(Asn) => Diphosphate + AMP + L-Asparaginyl-tRNA(Asn)  (mitochondrion)
   Genes: PAS_chr1-1_0392

3583. ATP adenylyltransferase (ATPATF1_no_1_fwd)
   H+ + ATP + ADP => Phosphate + P1,P4-Bis(5'-adenosyl) tetraphosphate  (cytoplasm)
   Genes: PAS_chr1-1_0323

3584. C-s24 sterol reductase, endoplamic reticular (C24STRer_no_1_fwd)
   H+ + NADPH + Ergosta-5,7,22,24,(28)-tetraen-3beta-ol => NADP + Ergosterol  (endoplasmic reticulum)
   Genes: PAS_chr4_0063

3585. C-s24 sterol reductase, endoplamic reticular (C24STRer_no_2_fwd)
   H+ + NADPH + Ergosta-5,7,22,24,(28)-tetraen-3beta-ol => NADP + Ergosterol  (endoplasmic reticulum)
   Genes: PAS_chr4_0737

3586. catalase (CATp_no_1_fwd)
   2 H2O2 => Oxygen + 2 H2O  (peroxisome)
   Genes: PAS_chr2-2_0131

3587. Cytosine deaminase (CSND_no_1_fwd)
   H2O + H+ + Cytosine => Ammonium + Uracil  (cytoplasm)
   Genes: PAS_chr2-1_0047

3588. cytidylate kinase (CMP) (CYTK1_no_1_fwd)
   ATP + CMP => ADP + CDP  (cytoplasm)
   Genes: PAS_chr2-1_0543

3589. diacylglycerol pyrophosphate phosphatase, yeast-specific (DAGPYPer_PP_no_1_fwd)
   H2O + Phosphatidate, yeast-specific => Phosphate + 1,2-Diacylglycerol, yeast-specific  (endoplasmic reticulum)
   Genes: PAS_chr3_0072

3590. diacylglycerol pyrophosphate phosphatase, yeast-specific (DAGPYPer_PP_no_2_fwd)
   H2O + Phosphatidate, yeast-specific => Phosphate + 1,2-Diacylglycerol, yeast-specific  (endoplasmic reticulum)
   Genes: PAS_chr3_0512

3591. dihydroneopterin aldolase (DHNPAm_no_1_fwd)
   Dihydroneopterin => 2-Amino-4-hydroxy-6-hydroxymethyl-7,8-dihydropteridine + Glycolaldehyde  (mitochondrion)
   Genes: PAS_chr2-2_0302

3592. dihydropteroate synthase, mitochondrial (DHPSm_no_1_fwd)
   2-Amino-4-hydroxy-6-hydroxymethyl-7,8-dihydropteridine + 4-Aminobenzoate => H2O + Dihydropteroate  (mitochondrion)
   Genes: PAS_chr2-2_0302

3593. 2-amino-4-hydroxy-6-hydroxymethyldihydropteridine diphosphokinase, mitochondrial (HPPKm_no_1_fwd)
   ATP + 2-Amino-4-hydroxy-6-hydroxymethyl-7,8-dihydropteridine => H+ + AMP + 2-Amino-4-hydroxy-6-hydroxymethyl-7,8-dihydropteridine diphosphate  (mitochondrion)
   Genes: PAS_chr2-2_0302

3594. dihydropteroate synthase, mitochondrial (FOLD3m_no_1_fwd)
   2-Amino-4-hydroxy-6-hydroxymethyl-7,8-dihydropteridine diphosphate + 4-Aminobenzoate => Diphosphate + Dihydropteroate  (mitochondrion)
   Genes: PAS_chr2-2_0302

3595. fatty-acid--CoA ligase (octadecenoate) (FACOAL181_no_1_fwd)
   ATP + CoA + octadecenoate => Diphosphate + AMP + Octadecenoyl-CoA  (cytoplasm)
   Genes: PAS_chr2-1_0785

3596. fatty-acid--CoA ligase (octadecenoate) (FACOAL181_no_2_fwd)
   ATP + CoA + octadecenoate => Diphosphate + AMP + Octadecenoyl-CoA  (cytoplasm)
   Genes: PAS_chr4_0352

3597. fatty-acid--CoA ligase (octadecenoate) (FACOAL181_no_3_fwd)
   ATP + CoA + octadecenoate => Diphosphate + AMP + Octadecenoyl-CoA  (cytoplasm)
   Genes: PAS_chr1-4_0080

3598. fatty-acid--CoA ligase (octadecynoate) (FACOAL182_no_1_fwd)
   ATP + CoA + octadecadienoate => Diphosphate + AMP + Octadecynoyl-CoA  (cytoplasm)
   Genes: PAS_chr2-1_0785

3599. fatty-acid--CoA ligase (octadecynoate) (FACOAL182_no_2_fwd)
   ATP + CoA + octadecadienoate => Diphosphate + AMP + Octadecynoyl-CoA  (cytoplasm)
   Genes: PAS_chr4_0352

3600. fatty-acid--CoA ligase (octadecynoate) (FACOAL182_no_3_fwd)
   ATP + CoA + octadecadienoate => Diphosphate + AMP + Octadecynoyl-CoA  (cytoplasm)
   Genes: PAS_chr1-4_0080

3601. 5-formethyltetrahydrofolate cyclo-ligase (FTHFCL_no_1_fwd)
   ATP + 5-Formyltetrahydrofolate => Phosphate + ADP + 5,10-Methenyltetrahydrofolate  (cytoplasm)
   Genes: PAS_chr4_0247

3602. guanylate kinase (GMP:ATP) (GK1_no_1_rvs)
   ADP + GDP => ATP + GMP  (cytoplasm)
   Genes: PAS_chr2-2_0219

3603. GTP cyclohydrolase II (GTPCII_no_1_fwd)
   3 H2O + GTP => Diphosphate + 2 H+ + Formate + 2,5-Diamino-6-hydroxy-4-(5'-phosphoribosylamino)-pyrimidine  (cytoplasm)
   Genes: PAS_chr2-1_0736

3604. 2,5-diamino-6-ribosylamino-4(3H)-pyrimidinone 5'-phosphate reductase (nadph) (DROPPRy_no_1_fwd)
   H+ + NADPH + 2,5-Diamino-6-hydroxy-4-(5'-phosphoribosylamino)-pyrimidine => NADP + 2,5-diamino-6-ribitylamino-4(3H)-pyrimidinone 5'-phosphate  (cytoplasm)
   Genes: PAS_chr3_0156

3605. 2,5-diamino-6-ribitylamino-4(3H)-pyrimidinone 5'-phosphate deaminase (DRTPPD_no_1_fwd)
   H2O + H+ + 2,5-diamino-6-ribitylamino-4(3H)-pyrimidinone 5'-phosphate => Ammonium + 5-Amino-6-(5'-phosphoribitylamino)uracil  (cytoplasm)
   Genes: PAS_chr1-3_0239

3606. 5-amino-6-(5-phosphoribosylamino)uracil reductase (APRAUR_no_1_fwd)
   NADP + 5-Amino-6-(5'-phosphoribitylamino)uracil => H+ + NADPH + 5-Amino-6-(5'-phosphoribosylamino)uracil  (cytoplasm)
   Genes: PAS_chr3_0156